A KEGG organism pathway
Organism: Shewanella sp. W3-18-1 (Prokaryotes > Bacteria > other Gammaproteobacteria > Shewanella)
Projected from a reference pathway through KEGG orthologs, so not all of it need apply to this organism.

## Reactions
* Gangliotriaosylceramide-II3 sulfate => Lactosylceramide sulfate. Gangliotriaosylceramide-II3 sulfate + H2O <=> Lactosylceramide sulfate + N-Acetyl-D-galactosamine (R12963, EC 3.2.1.52). Catalysed by hexosaminidase: Sputw3181_3090.
* Globoside => alpha-D-Galactosyl-(1->4)-beta-D-galactosyl-(1->4)-beta-D-glucosyl-(1<->1)-ceramide. alpha-D-Galactosyl-(1->4)-beta-D-galactosyl-(1->4)-beta-D-glucosyl-(1<->1)-ceramide + N-Acetyl-D-galactosamine <=> Globoside + H2O (R04184, EC 3.2.1.52). Catalysed by hexosaminidase: Sputw3181_3090.
* N-Acetyl-D-galactosaminyl-(N-acetylneuraminyl)-D-galactosyl-D-glucosylceramide => GM3. N-Acetyl-D-galactosaminyl-(N-acetylneuraminyl)-D-galactosyl-D-glucosylceramide + H2O <=> GM3 + N-Acetyl-D-galactosamine (R04586, EC 3.2.1.52). Catalysed by hexosaminidase: Sputw3181_3090.
* GA2 => Lactosylceramide. GA2 + H2O <=> Lactosylceramide + N-Acetyl-D-galactosamine (R03492, EC 3.2.1.52). Catalysed by hexosaminidase: Sputw3181_3090.

This pathway is Sphingolipid metabolism - Shewanella sp. W3-18-1.
KEGG pathway shw00600
Class: Metabolism > Lipid metabolism
